Valine, leucine and isoleucine degradation in Lactiplantibacillus plantarum WCFS1
Subsystem of Model Exported from COBRA Toolbox (Aruldoss-Immanuel/Community_model), a genome-scale metabolic model of Lactiplantibacillus plantarum WCFS1. It holds 11 reactions and 9 genes.

- H+ + 3-Methyl-2-oxobutanoate -> 2-methylpropanal + CO2 in the cytoplasm. 3-methyl-2-oxobutanoate decarboxylase (EC 4.1.1.72), encoded by lp_3666.
- H+ + (S)-3-Methyl-2-oxopentanoate -> 2-Methylbutanal + CO2 in the cytoplasm. 3-methyl-2-oxopentanoate decarboxylase (EC 4.1.1.72), encoded by lp_3666.
- H+ + 4-Methyl-2-oxopentanoate -> 3-methylbutanal + CO2 in the cytoplasm. 4-methyl-2-oxopentanoate decarboxylase (EC 4.1.1.72), encoded by lp_3666.
- Nicotinamide adenine dinucleotide + ibut <-> H+ + Nicotinamide adenine dinucleotide - reduced + ibutld in the cytoplasm. alcohol dehydrogenase (Isobutanol) (EC 1.1.1.1), encoded by lp_2873 or lp_3662.
- Nicotinamide adenine dinucleotide + 3-Hydroxy-2-methylpropanoate -> H+ + Nicotinamide adenine dinucleotide - reduced + 2-Methyl-3-oxopropanoate in the cytoplasm. 3-hydroxyisobutyrate dehydrogenase (EC 1.1.1.31), encoded by lp_2548.
- Coenzyme A + Nicotinamide adenine dinucleotide + 4-Methyl-2-oxopentanoate -> Nicotinamide adenine dinucleotide - reduced + CO2 + Isovaleryl_CoA in the cytoplasm. 2 oxoisovalerate dehydrogenase acylating 4 methyl 2 oxopentaoate (EC 1.2.1.25), encoded by lp_2153 and lp_2154 and lp_2152 and lp_2151. Closed in the default model.
- Coenzyme A + Nicotinamide adenine dinucleotide + 3-Methyl-2-oxobutanoate -> Nicotinamide adenine dinucleotide - reduced + CO2 + Isobutyryl_CoA in the cytoplasm. 2 oxoisovalerate dehydrogenase acylating 3 methyl 2 oxobutanoate (EC 1.2.1.25), encoded by lp_2153 and lp_2154 and lp_2152 and lp_2151. Closed in the default model.
- Coenzyme A + Nicotinamide adenine dinucleotide + (S)-3-Methyl-2-oxopentanoate -> Nicotinamide adenine dinucleotide - reduced + CO2 + 2 Methylbutanoyl CoA in the cytoplasm. 2 oxoisovalerate dehydrogenase acylating 3 methyl 2 oxopentanoate (EC 1.2.1.25), encoded by lp_2153 and lp_2154 and lp_2152 and lp_2151. Closed in the default model.
- Nicotinamide adenine dinucleotide + 3hisob -> H+ + Nicotinamide adenine dinucleotide - reduced + (S)-Methylmalonate semialdehyde in the cytoplasm. 3-hydroxyisobutyrate dehydrogenase (EC 1.1.1.31), encoded by lp_2548.
- L-Glutamate + (S)-Methylmalonate semialdehyde <-> 2-Oxoglutarate + L-3-Amino-isobutanoate in the cytoplasm. beta-aminobutyric transaminase (EC 2.6.1.22), encoded by lp_1721.
- 4-Aminobutanoate + 2-Oxoglutarate -> L-Glutamate + Succinic semialdehyde in the cytoplasm. 4-aminobutyrate transaminase (EC 2.6.1.19), encoded by lp_1721.

Genes: lp_3666, lp_1721, lp_2873, lp_3662, lp_2548, lp_2153, lp_2154, lp_2152, lp_2151